AGORA2 Helicobacter pylori SNT49: Biotin metabolism
Organism: Helicobacter pylori SNT49
8 reactions and 9 genes.
Reactions are grouped by the subsystem they have in other AGORA2 strains.

1. 8-amino-7-oxononanoate synthase (AOXSr), EC 2.3.1.47
   L-alanine + H+ + Pimeloyl-CoA ⇌ 8-Amino-7-oxononanoate + CO2 + CoA  (cytoplasm)

2. adenosylmethionine-8-amino-7-oxononanoate transaminase (AMAOTr), EC 2.6.1.62
   8-Amino-7-oxononanoate + S-Adenosyl-L-methionine ⇌ S-Adenosyl-4-methylthio-2-oxobutanoate + 7,8-Diaminononanoate  (cytoplasm)
   Genes: 1055530.4.1010.peg

3. dethiobiotin synthase (DBTS), EC 6.3.3.3
   ATP + CO2 + 7,8-Diaminononanoate → ADP + Dethiobiotin + 3 H+ + phosphate  (cytoplasm)
   Genes: 1055530.4.31.peg

4. Biotin synthase (BTS4), EC 2.8.1.6
   S-Adenosyl-L-methionine + Dethiobiotin + Sulfur → Biotin + 5-Deoxyadenosine + H+ + L-methionine  (cytoplasm)
   Genes: 1055530.4.1389.peg

5. Biotin sulfoxide reductase (BSORx), EC 1.-.-.-
   d-biotin d-sulfoxide + H+ + NADH → Biotin + H2O + NAD+  (cytoplasm)
   Genes: HPSNT_RS05030 or WP_041200469.1 or HPSNT_RS05025

6. Biotin sulfoxide reductase (BSORy), EC 1.-.-.-
   d-biotin d-sulfoxide + H+ + NADPH → Biotin + H2O + NADP+  (cytoplasm)
   Genes: HPSNT_RS05025 or HPSNT_RS05030 or WP_041200469.1

7. biotin-carboxyl-carrier-protein:carbon-dioxide ligase (ADP-forming) (BTNCLi)
   Holocarboxylase (biotin covalent bound to Lys residue of apoC) + ATP + Bicarbonate → ADP + Carboxybiotin-carboxyl-carrier protein + H+ + phosphate  (cytoplasm)
   Genes: HPSNT_RS05205 and unknown gene and HPSNT_RS05210 and unknown gene

8. Malonyl-CoA methyltransferase BioC (MALCOAMT), EC 2.1.1.197
   S-Adenosyl-L-methionine + Malonyl-CoA → S-Adenosyl-L-homocysteine + Malonyl-CoA methyl ester  (cytoplasm)
   Genes: 1055530.4.1265_2.peg

Genes: 1055530.4.1010.peg, HPSNT_RS05030, WP_041200469.1, HPSNT_RS05025, HPSNT_RS05205, HPSNT_RS05210, 1055530.4.1389.peg, 1055530.4.31.peg, 1055530.4.1265_2.peg